A KEGG organism pathway
Organism: Rickettsia prowazekii Madrid E (Prokaryotes > Bacteria > Alphaproteobacteria > Rickettsia)
Derived from the reference map by orthology, which does not show that the pathway is active here.

Genes
  RP048: 60 KD INNER-MEMBRANE PROTEIN (yidC) [K03217]
  RP134: unknown (secE) [K03073]
  RP079: PROTEIN-EXPORT MEMBRANE PROTEIN SECG (secG) [K03075]
  RP639: PREPROTEIN TRANSLOCASE SECY SUBUNIT (secY) [K03076]
  RP585: unknown [K03210]
  RP575: PREPROTEIN TRANSLOCASE SECA SUBUNIT (secA) [K03070; EC 7.4.2.8]
  RP775: CELL DIVISION PROTEIN FTSY (ftsY) [K03110]
  RP070: PROTEIN-EXPORT PROTEIN SECB (secB) [K03071]
  RP173: SIGNAL RECOGNITION PARTICLE PROTEIN (ffh) [K03106; EC 3.6.5.4]

The pathway described above: Quorum sensing - Rickettsia prowazekii Madrid E
KEGG pathway rpr02024
Class: Cellular Processes > Cellular community - prokaryotes
